CAG-269_sp904419495 (ParkinsonLab/Chicken_microbiome): gamma-resorcylate degradation I
Organism: an organism or community that the file does not name
3 reactions and 1 gene.

1. 3-oxoadipate:NAD+ oxidoreductase, EC 1.3.1.32
   H+ + NADH + Maleylacetate -> NAD + 3-Oxoadipate  (cytosol)
   Genes: k141_285_1453_29
   KEGG R02988; MetaNetX MNXR107871

2. 3-oxoadipate:NADP+ oxidoreductase, EC 1.3.1.32
   H+ + NADPH + Maleylacetate -> NADP + 3-Oxoadipate  (cytosol)
   Genes: k141_285_1453_29
   KEGG R02989; MetaNetX MNXR107872

3. maleylacetate reductase, EC 1.3.1.32
   H+ + NADH + 5-Methylmaleylacetate -> NAD + 2-Methyl-3-oxoadipate  (cytosol)
   Genes: k141_285_1453_29